One subsystem of Butyrivibrio crossotus DSM 2876 (cgj-tang/MAMBO_MCMC_run), a genome-scale metabolic model of Eshraghiella crossota DSM 2876: 4 reactions and 1 gene.
The model file names no subsystems; reactions are grouped by the subsystem or pathway that their identifiers have in BiGG, VMH, KEGG or MetaCyc, so a group may be only a fragment of its pathway.

1. L,L-diaminopimelate aminotransferase, EC 2.6.1.83
   LL-2,6-Diaminoheptanedioate + 2-Oxoglutarate ⇌ L-glutamate(1-) + Water + proton + 2,3,4,5-Tetrahydrodipicolinate  (cytosol)
   Genes: 511680.4.peg.1071

2. 2-Aminoadipate 6-semialdehyde, EC 1.4.1.18
   L-allysine → Water + proton + 1-piperideine-6-carboxylate  (cytosol)

3. 6-Amino-2-oxohexanoate cyclation
   6-amino-2-oxohexanoic acid ⇌ 1-piperideine-2-carboxylate + Water  (cytosol)

4. L-2-Amino-6-oxopimelate conversion to 2,3,4,5-Tetrahydrodipicolinate (spontaneous)
   L-2-Amino-6-oxopimelate → Water + proton + 2,3,4,5-Tetrahydrodipicolinate  (cytosol)

Subsystem: Lysine metabolism